KBase model GCF_000012605.1: Nitrogen metabolism
Organism: Hydrogenovibrio crunogenus XCL-2
5 reactions and 8 genes.
The model file names no subsystems; reactions are grouped by the subsystem or pathway that their identifiers have in BiGG, VMH, KEGG or MetaCyc, so a group may be only a fragment of its pathway.

reaction | equation | compartment | EC | gene rule | PMID
rxn00568_c0: ammonium-hydroxide:NADP+ oxidoreductase | 3 NADH + 5 H+ + Nitrite → 2 H2O + 3 NAD + NH3 | cytosol | 1.6.6.-, 1.7.1.15, 1.7.1.4 | TCR_RS06025 and TCR_RS06035 and TCR_RS00195 and TCR_RS06030 and TCR_RS06020 | -
rxn00102_c0: carbonate hydro-lyase (carbon-dioxide-forming) | H+ + H2CO3 ⇌ H2O + CO2 | cytosol | 4.2.1.1 | TCR_RS02160 and TCR_RS08080 | -
rxn00569_c0: Nitrite reductase (NAD(P)H) | 3 NADPH + 5 H+ + Nitrite → 2 H2O + 3 NADP + NH3 | cytosol | 1.7.1.4 | (TCR_RS00195 and TCR_RS06020 and TCR_RS06025) or TCR_RS06030 | -
rxn02529_c0: Cyanate C-N-lyase | H+ + H2CO3 + Cyanate ⇌ CO2 + Carbamate | cytosol | 4.2.1.104 | TCR_RS00210 | -
rxn05064_c0: carbamate hydro-lyase | 2 H+ + Carbamate ⇌ CO2 + NH3 | cytosol | 3.5.1.110, 4.2.1.104 | TCR_RS00210 | -